Primary bile acid biosynthesis in Mycobacterium tuberculosis (strain KZN 1435 / MDR)
Subsystem of Path2Models BMID000000140450, a genome-scale metabolic model of Mycobacterium tuberculosis (strain KZN 1435 / MDR). It holds 2 reactions and 3 genes.
The model assigns no subsystems; reactions are grouped by the KEGG pathway of their KEGG reaction, so a group may be only a fragment of its pathway. Arrows are two-way because the pipeline did not curate directions.

- (25R)-3alpha,7alpha-dihydroxy-5beta-cholestan-26-oyl-CoA(4-) <-> (25S)-3α,7α-dihydroxy-5β-cholestanoyl-CoA in the intracellular. 3alpha,7alpha-dihydroxy-5beta-cholestanoyl-CoA 25-epimerase (EC 5.1.99.4), encoded by TBMG_02839 or TBMG_03135 or MetaCyc_GH8E_2936_MONOMER.
- (25R)-3alpha,7alpha,12alpha-trihydroxy-5beta-cholestan-26-oyl-CoA(4-) <-> (25S)-3α,7α,12α-trihydroxy-5β-cholestanoyl-CoA in the intracellular. 3alpha,7alpha,12alpha-trihydroxy-5beta-cholestan-26-oyl-CoA 25-epimerase (EC 5.1.99.4), encoded by TBMG_02839 or TBMG_03135 or MetaCyc_GH8E_2936_MONOMER.

Genes: TBMG_02839, TBMG_03135, MetaCyc_GH8E_2936_MONOMER